Methylglyoxal Degradation I (SMP0350039, PW355823)

Organism: Escherichia coli IAI1
Category: Metabolite Pathway / Metabolic
Propagated by homology from SMP0002125

Description:
The degradation of methylglyoxal starts with methylglyoxal being degraded by interacting with glutathione and a glyoxalase resulting in the release of a (R)-S-lactoylglutatione. This compound in turn reacts with a water molecule through a glyoxalase II resulting in the releas of glutathione, a hydrogen ion and an R-lactate. The R-lactate in turn reacts with an ubiquinone through a D-lactate dehydrogenase resulting in the release of an ubiquinol and a pyruvate which can then be incorporated the pyruvate metabolism

References:
PMID 9047352, PMID 9628737, PMID 9278503, PMID 16738553, PMID 17196158, PMID 6386470, PMID 3882663, PMID 4582730